Aliivibrio_salmonicida_A_NWS_MAG_00012__testmultiplegenomes.RAST.fbamodel (TheMEMOLab/SalmonMicrobialGenomeAtlas_SMGA): genome-scale metabolic model of Aliivibrio salmonicida
File Aliivibrio_salmonicida_A_NWS_MAG_00012__testmultiplegenomes.RAST.fbamodel.sbml in the GitHub repository TheMEMOLab/SalmonMicrobialGenomeAtlas_SMGA.

The model has 1194 reactions, 1225 metabolites and 759 genes. Metabolites by compartment: cytosol_0 1007, extracellular_0 218.
The model file names no subsystems; reactions are grouped by the subsystem or pathway that their identifiers have in BiGG, VMH, KEGG or MetaCyc, so a group may be only a fragment of its pathway.

Subsystems (reactions, genes):
- Reactions with no subsystem: 269, 195
- Transport: 132, 145
- Exchange and demand reactions: 112, 0
- Purine metabolism: 68, 46
- Pyrimidine metabolism: 60, 28
- Fatty acid biosynthesis: 33, 21
- Arginine and proline metabolism: 25, 25
- Porphyrin and chlorophyll metabolism: 23, 14
- Glycine, serine and threonine metabolism: 21, 28
- Lipopolysaccharide biosynthesis: 19, 16
- Alanine, aspartate and glutamate metabolism: 18, 25
- Cysteine and methionine metabolism: 17, 18
- Ubiquinone and other terpenoid-quinone biosynthesis: 17, 18
- Glycolysis / Gluconeogenesis: 16, 21
- Amino sugar and nucleotide sugar metabolism: 15, 19
- Fatty acid elongation: 14, 5
- Folate biosynthesis: 14, 13
- Nicotinate and nicotinamide metabolism: 13, 17
- Phenylalanine, tyrosine and tryptophan biosynthesis: 13, 11
- Pentose phosphate pathway: 12, 15
- Valine, leucine and isoleucine biosynthesis: 11, 11
- Pyruvate metabolism: 10, 13
- Vitamin B6 metabolism: 10, 10
- Terpenoid backbone biosynthesis: 10, 7
- Riboflavin metabolism: 9, 5
- Fatty Acid Degradation: 9, 5
- Pantothenate and CoA biosynthesis: 9, 7
- Thiamine metabolism: 9, 8
- Citrate cycle (TCA cycle): 8, 6
- Lysine degradation: 8, 8
- Pentose and glucuronate interconversions: 8, 7
- biotin biosynthesis I: 8, 11
- Peptidoglycan biosynthesis: 7, 5
- One carbon pool by folate: 7, 5
- Starch and sucrose metabolism: 7, 5
- Lysine biosynthesis: 7, 6
- molybdenum cofactor biosynthesis: 6, 8
- Methane metabolism: 5, 5
- Glyoxylate and dicarboxylate metabolism: 5, 7
- Propanoate metabolism: 5, 8
- Glutathione metabolism: 5, 13
- Streptomycin biosynthesis: 5, 5
- superpathway of chorismate metabolism: 5, 4
- Histidine metabolism: 5, 5
- Nitrogen metabolism: 4, 4
- Phenylalanine metabolism: 4, 10
- Biotin metabolism: 4, 4
- Valine, leucine and isoleucine degradation: 4, 4
- Glycerophospholipid metabolism: 3, 5
- Carbon fixation in photosynthetic organisms: 3, 4
- Galactose metabolism: 3, 5
- Fructose and mannose metabolism: 3, 3
- Glycerolipid metabolism: 3, 5
- D-Glutamine and D-glutamate metabolism: 3, 3
- glycerol-3-phosphate to cytochrome bo oxidase electron transfer: 2, 4
- Taurine and hypotaurine metabolism: 2, 3
- Carbon fixation pathways in prokaryotes: 2, 5
- aerobic respiration I (cytochrome c): 2, 11
- Inositol phosphate metabolism: 2, 1
- Phosphonate and phosphinate metabolism: 2, 2
- Sulfur metabolism: 2, 3
- adenosylcobalamin biosynthesis II (aerobic): 2, 2
- D-Alanine metabolism: 2, 2
- long-chain fatty acid activation: 2, 4
- beta-Alanine metabolism: 2, 2
- thiazole biosynthesis II (aerobic bacteria): 2, 2
- bis(guanylyl molybdenum cofactor) biosynthesis: 2, 1
- Lipid A-core biosynthesis (E. coli K-12): 2, 0
- (aminomethyl)phosphonate degradation: 1, 1
- glycerol degradation I: 1, 1
- superoxide radicals degradation: 1, 1
- ATP biosynthesis: 1, 10
- superpathway of methylglyoxal degradation: 1, 2
- sedoheptulose bisphosphate bypass: 1, 1
- pentose phosphate pathway (oxidative branch) I: 1, 1
- methanogenesis from H2 and CO2: 1, 1
- S-adenosyl-L-methionine cycle I: 1, 1
- superpathway of (Kdo)2-lipid A biosynthesis: 1, 1
- 2-deoxy-D-glucose 6-phosphate degradation: 1, 1
- spermine and spermidine degradation I: 1, 1
- sporopollenin precursors biosynthesis: 1, 1
- Cyanoamino acid metabolism: 1, 1
- L-lysine biosynthesis I: 1, 1
- superpathway of phospholipid biosynthesis I (bacteria): 1, 1
- rubber biosynthesis: 1, 1
- glycerol degradation V: 1, 1
- formaldehyde oxidation II (glutathione-dependent): 1, 2
- heterolactic fermentation: 1, 1
- Butanoate metabolism: 1, 4
- Biosynthesis of unsaturated fatty acids: 1, 1
- Tryptophan metabolism: 1, 0
- enterobacterial common antigen biosynthesis: 1, 1
- L-ascorbate degradation I (bacterial, anaerobic): 1, 1
- Aminobenzoate degradation: 1, 2
- superpathway of histidine, purine, and pyrimidine biosynthesis: 1, 1
- 9-decynoate biosynthesis: 1, 3
- superpathway of purine nucleotides de novo biosynthesis II: 1, 1
- thiamine diphosphate biosynthesis I (E. coli): 1, 2
- base-degraded thiamine salvage: 1, 1
- L-lysine degradation VII: 1, 0
- biotin biosynthesis II: 1, 1
- thiazole biosynthesis I (facultative anaerobic bacteria): 1, 1
- guanylyl molybdenum cofactor biosynthesis: 1, 1
- pyruvate fermentation to acetate and lactate I: 1, 4
- S-methyl-5'-thioadenosine degradation III: 1, 2
- bis(tungstenpterin) cofactor biosynthesis: 1, 3
- methylerythritol phosphate pathway I: 1, 1
- lipoate biosynthesis and incorporation III (Bacillus): 1, 1
- pyoverdine I biosynthesis: 1, 2
- glycogen degradation I: 1, 1
- iron reduction and absorption: 1, 0

Biomass reaction GramNegativeBiomass auto biomass: 0.00280616 Cu2+ + 0.00280616 5-Methyltetrahydrofolate + RNA transcription + 0.00280616 BIOT + 0.00280616 GSH + 0.00280616 FAD + 0.375389 L-Leucine + 0.241799 L-Isoleucine + 0.00280616 Fe2+ + 0.00280616 Siroheme + 0.135407 GTP + 0.00280616 FMN + 0.184355 L-Proline + 0.00280616 UDP-N-acetylglucosamine + 0.427934 L-Alanine + 0.00280616 Co2+ + 0.0311453 Phosphatidylglycerol dioctadecanoyl + 0.00280616 10-Formyltetrahydrofolate + 0.00280616 Ubiquinone-8 + 0.285438 L-Lysine + 0.00280616 Tetrahydrofolate + 0.0124975 dCTP + 0.00280616 ACP + Protein biosynthesis + 35.5403 H2O + 0.219088 L-Glutamate + DNA replication + 0.120677 L-Tyrosine + 0.50987 Glycine + 0.00280616 NAD + 0.00280616 Riboflavin + 0.0195474 TTP + 0.00280616 Putrescine + 0.0124975 dGTP + 0.00280616 Sulfate + 0.00280616 Mg + 0.00280616 Calomide + 0.246697 L-Arginine + 0.0250106 Peptidoglycan polymer (n subunits) + 40.1102 ATP + 0.00280616 Mn2+ + 0.200831 L-Asparagine + 0.00280616 2-Demethylmenaquinone 8 + 0.00280616 Zn2+ + 0.00280616 S-Adenosyl-L-methionine + 0.0250106 Bactoprenyl diphosphate + 0.00280616 K+ + 0.00280616 Spermidine + 0.200831 L-Aspartate + 0.0761465 L-Cysteine + 0.00280616 Heme + 0.0841036 CTP + 0.00280616 Cl- + 0.0195474 dATP + 0.0908319 UTP + 0.00280616 Pyridoxal phosphate + 0.0311453 phosphatidylethanolamine dioctadecanoyl + 0.211073 L-Threonine + 0.00280616 TPP + 0.0472019 L-Tryptophan + 0.00280616 CoA + 0.0250106 core oligosaccharide lipid A + 0.179456 L-Serine + 0.352233 L-Valine + 0.00280616 Ca2+ + 0.0792636 L-Histidine + 0.219088 L-Glutamine + 0.0311453 Stearoylcardiolipin (B. subtilis) + 0.127801 L-Methionine + 0.154519 L-Phenylalanine + 0.00280616 fe3 + 0.00280616 Menaquinone 8 + 0.00280616 NADP => 40 ADP + 0.0250106 Peptidoglycan polymer (n-1 subunits) + 39.9972 Phosphate + Biomass + 0.00280616 Dimethylbenzimidazole + 0.00280616 apo-ACP + 40 H+ + 0.00280616 Cobinamide + 0.484608 PPi